One subsystem of iMM1415 (pascalaldo/bigg_models_data), a genome-scale metabolic model of Mus musculus: 19 reactions and 9 genes.

- NADPH + 2-Aminoacrylate + 3'-Phosphoadenylyl sulfate → Adenosine 3',5'-bisphosphate + L-Cysteate + NADP+ in the cytosol. 2-Aminoacrylate sulfotransferase, no gene assigned.
- 2-Oxoglutarate + L-Cysteate ⇌ L-Glutamate + 3-Sulfopyruvate in the cytosol. L-Cysteate:2-oxoglutarate aminotransferase (EC 2.6.1.1), encoded by Got1.
- Sl L c + NAD+ ⇌ NADH + 3-Sulfopyruvate + H+ in the cytosol. L-sulfolactate dehydrogenase (NAD+) (EC 1.1.1.310), encoded by (Mdh1) or (Mdh1b).
- 2-Oxoglutarate + L-Cysteine ⇌ L-Glutamate + Mercaptopyruvate in the cytosol. Cysteine transaminase (EC 2.6.1.1, 2.6.1.3), encoded by Got1.
- Hydrogen cyanide + Mercaptopyruvate → Pyruvate + Thiocyanate + H+ in the cytosol. 3-mercaptopyruvate sulfurtransferase (EC 2.8.1.2), encoded by Mpst.
- 3-Sulfino-L-alanine + H+ + 2-Oxoglutarate → L-Glutamate + 3-Sulfinopyruvate in the cytosol. 3-sulfino-alanine transaminase (irreversible) (EC 2.6.1.1), encoded by Got1.
- H2O + 3-Sulfinopyruvate → Pyruvate + Sulfite + H+ in the cytosol. 3-sulfinopyruvate hydrolase (spotaneous reaction) (EC 3.13.1), no gene assigned.
- H2O [cytosol] + Sulfite [cytosol] + 2 Ferricytochrome c [mitochondrion] → 2 Ferrocytochrome C [mitochondrion] + Sulfate [cytosol] + 2 H+ [cytosol]. Sulfite oxidase (EC 1.8.2.1), encoded by Suox.
- H+ + 3-Sulfino-L-alanine + 2-Oxoglutarate → 3-Sulfinopyruvate + L-Glutamate in the mitochondrion. 3-sulfino-alanine transaminase (irreversible), mitochondrial (EC 2.6.1.1), encoded by Got2.
- 3-Sulfinopyruvate + H2O → Sulfite + Pyruvate + H+ in the mitochondrion. 3-sulfinopyruvate hydrolase (spotaneous reaction), mitochondrial (EC 3.13.1), no gene assigned.
- 2-Oxoglutarate + L-Cysteine ⇌ Mercaptopyruvate + L-Glutamate in the mitochondrion. L-Cysteine:2-oxoglutarate aminotransferase (EC 2.6.1.1, 2.6.1.3), encoded by Got2.
- 2-Oxoglutarate + L-Cysteate ⇌ L-Glutamate + 3-Sulfopyruvate in the mitochondrion. Aspartate aminotransferase, cysteate forming, mitochondria (EC 2.6.1.1), encoded by Got2.
- Sl L c + NAD+ ⇌ H+ + NADH + 3-Sulfopyruvate in the mitochondrion. L-sulfolactate dehydrogenase (NAD+), mitochondrial (EC 1.1.1.310), encoded by Mdh2.
- Hydrogen cyanide + Thiosulfate → Thiocyanate + Sulfite + H+ in the mitochondrion. Cyanide sulfurtransferase, mitochondrial (EC 2.8.1.1), encoded by Tst.
- 2 Reduced glutathione + Lcystin ⇌ Oxidized glutathione + 2 L-Cysteine in the cytosol. Glutathione:cystine oxidoreductase (EC 1.8.4.4), no gene assigned.
- L-Cysteine + 3-Mercaptolactate + NAD+ → 3-mercaptolactate-cysteine disulfide + NADH + H+ in the cytosol. 3-mercaptolactate:cysteine reductase, no gene assigned.
- Lcystin + H2O → Ammonium + Pyruvate + Thiocysteine in the cytosol. L-Cystine Lysteine-lyase (deaminating) (EC 4.4.1.1, 4.4.1.8, 4.4.1.), no gene assigned.
- H2O + L-Cystathionine → Ammonium + 2-Oxobutanoate + L-Cysteine in the cytosol. Cystathionine g lyase (EC 4.4.1.1), encoded by (Cth) or (Cth).
- Sl L c [cytosol] → Sl L c [extracellular]. L-sulfolactate transport (cytosol to extracellular), no gene assigned.

Genes: Got1, Got2, Tst, Cth, Mpst, Mdh1, Mdh1b, Mdh2, Suox

Subsystem: Cysteine Metabolism